AGORA2 Escherichia coli 99 1781: Exchange/demand reaction
Organism: Escherichia coli 99 1781
575 reactions and 117 genes.

1. Demand for ATP, Cytosolic (DM_atp_c_)
   ATP + H2O -> ADP + H+ + phosphate  (cytosol)
   MetaNetX MNXR892

2. DNA replication (dreplication)
   -> DNA replication  (cytosol)
   Genes: unknown gene and BC65_RS05885 and BC65_RS09005 and unknown gene and BC65_RS02835 and unknown gene and (WP_000059116.1 or BC65_RS02830) and unknown genes and BC65_RS19825 and BC65_RS01695 and (BC65_RS26685 or BC65_RS09455 or WP_000290823.1 or WP_000126692.1 or BC65_RS01050) and unknown gene and BC65_RS16895 and BC65_RS05955 and BC65_RS02300 and BC65_RS22095 and (BC65_RS10135 or WP_001281251.1) and BC65_RS20565 and (WP_001295576.1 or BC65_RS15175) and (BC65_RS05730 or WP_001411704.1 or WP_000918827.1) and unknown gene and (BC65_RS02845 or WP_000072067.1)

3. Protein biosynthesis (pbiosynthesis)
   -> Protein biosynthesis  (cytosol)
   Genes: BC65_RS04580 and (WP_000004459.1 or BC65_RS04710) and BC65_RS04550 and BC65_RS13125 and BC65_RS04385 and BC65_RS04615 and BC65_RS01445 and BC65_RS05130 and BC65_RS16945 and BC65_RS19815 and BC65_RS05135 and BC65_RS04605 and BC65_RS08540 and BC65_RS04665 and BC65_RS04565 and BC65_RS12360 and BC65_RS22170 and BC65_RS04555 and BC65_RS04635 and BC65_RS08095 and BC65_RS00330 and BC65_RS04560 and BC65_RS23675 and BC65_RS08080 and BC65_RS00060 and BC65_RS23760 and BC65_RS04680 and BC65_RS18375 and BC65_RS04600 and BC65_RS13140 and unknown gene and BC65_RS00335 and BC65_RS04630 and BC65_RS03325 and BC65_RS04570 and BC65_RS04625 and BC65_RS22075 and BC65_RS15810 and (BC65_RS04655 or BC65_RS21495) and BC65_RS0126185 and BC65_RS04620 and BC65_RS20265 and BC65_RS04940 and BC65_RS10875 and BC65_RS15805 and BC65_RS05735 and BC65_RS13120 and BC65_RS07585 and BC65_RS13525 and BC65_RS04640 and BC65_RS04670 and BC65_RS04590 and BC65_RS01450 and BC65_RS23670 and unknown genes and BC65_RS04645 and (BC65_RS01690 or BC65_RS17320 or BC65_RS21490) and BC65_RS13135 and BC65_RS12310 and BC65_RS05235 and BC65_RS04595 and BC65_RS04660 and BC65_RS04610 and BC65_RS04575 and (BC65_RS00690 or BC65_RS06570) and BC65_RS13130 and BC65_RS18200 and BC65_RS02825 and BC65_RS04945 and BC65_RS00340 and BC65_RS03320 and BC65_RS01455 and BC65_RS04585 and BC65_RS0123960 and unknown gene and BC65_RS22860

4. RNA transcription (rtranscription)
   -> RNA transcription  (cytosol)
   Genes: BC65_RS08090 and (WP_000437371.1 or BC65_RS05725) and BC65_RS05780 and unknown gene and BC65_RS09675 and BC65_RS08265 and (BC65_RS02820 or WP_000239733.1) and BC65_RS01435 and (BC65_RS05215 or WP_001031057.1) and unknown gene and BC65_RS01440 and unknown gene and BC65_RS04675

Boundary reactions, cytosol, leaves the system: 4-Hydroxy-benzyl alcohol; 5-deoxyribose; 5-Methylthio-D-ribose; S-Adenosyl-4-methylthio-2-oxobutanoate; glycolaldehyde; Hydroquinone; Sodium; Biotin; 5-Deoxyadenosine; glycine betaine; KDO(2)-lipid IV(A) with laurate; [ThiS protein].

Boundary reactions, cytosol, both ways: 4,5-dihydroxy-2,3-pentanedione; Produced biomass; 5,6-Dimethylbenzimidazole; Sulfur; Thiocarboxy-[ThiS protein].

Boundary reactions, extracellular space, both ways: 1,5-Diaminopentane; 1-hydroxy S-ibuprofen; 1-hydroxy S-ibuprofen-glucuronide; 1-OH-midazolam-glucuronide; 1-OH-midazolam; 2-Dehydro-3-deoxy-D-gluconate; 2-Demethylmenaquinone 8; 2-hydroxy-atorvastatin-acid / ortho-hydroxy-atorvastatin acid; 2-hydroxy-atorvastatin-acyl-glucuronide; 2-hydroxy-atorvastatin-lactone / ortho-hydroxy-atorvastatin lactone; 2-hydroxy-atorvastatin-lactone-glucuronide; 2-hydroxy-S-ibuprofen; 2-hydroxy S-ibuprofen-glucuronide; 2-Oxobutanoate; 2-Hydroxycarbamazepine; 2-Hydroxy Carbamazepine Glucuronide; 2-Hydroxymetronidazole; 2-Hydroxymetronidazole Glucuronide; L-dopa; 3-hydroxy S-ibuprofen; 3-hydroxy S-ibuprofen-glucuronide; 3-methoxy-acetaminophen; 3-Hydroxycarbamazepine; 3-Hydroxy Carbamazepine Glucuronide; 3-Hydroxydesloratadine; 3-Hydroxydesloratadine Glucuronide; 3-Hydroxy N-Desethylamiodarone (3-Hydroxy_MDEA) (M8); 3-Hydroxy N-Desethylamiodarone Glucuronide (3-Hydroxy_MDEA_Glc) (M15); 3-Hydroxymorphinan; 3-Hydroxymorphinan O-Glucuronide; 4-Aminobutanoate; 4-Aminobenzoate; 4-Dehydroxytempol; 4-Dehydroxytempol 1-O-Glucuronide; 4-OH-midazolam-glucuronide; 4-Hydroxydiclofenac; 4-Hydroxydiclofenac Glucuronide; 4-Hydroxybenzyl Ketoprofen; 4-Hydroxybenzyl Ketoprofen Glucuronide; 4-Hydroxy Levamisole (M1); 4-Hydroxy Levamisole Glucuronide; 4-Hydroxymethamphetamine; 4-Hydroxymethamphetamine Glucuronide; 4-Hydroxypropanolol; 4-Hydroxypropranolol Glucuronide; 4-Hydroxytriazolam; 4-Hydroxy Triazolam Glucuronide; 4-Hydroxyvoriconazole; 4-Hydroxyvoriconazole Glucuronide; 4-OH-midazolam; 5-Aminosalicylic Acid (Mesalamine); 5-Fluorouracil; 5-Methyltetrahydrofolate; 5-Hydroxy-Sulfapyridine; 5-Hydroxy-Sulfapyridine-O-Glucuronide; 5-hydroxy-fluvastatin; 5-hydroxy-fluvastatin-glucuronide; 6-beta-OH-gliclazide; 6-beta-OH-gliclazide-glucuronide; 6-hydroxy-fluvastatin; 6-hydroxy-fluvastatin-glucuronide; 7-Aminoclonazepam; 7-beta-OH-gliclazide; 7-beta-OH-gliclazide-glucuronide; 7-Dehydrochenodeoxycholate; 3alpha,12alpha-Dihydroxy-7-oxo-5beta-cholanate; 7-hydroxy-Efavirenz; 7-hydroxy-Efavirenz Glucuronide; 8,14-Dihydroxyefavirenz; 8,14-Dihydroxyefavirenz Glucuronide; 8-hydroxy-Efavirenz; 8-hydroxy-Efavirenz Glucuronide; chenodeoxycholate; L-cysteate(1-); N-Hydroxylated Phenacetin; N-Hydroxylated Phenacetin Glucuronide; R-6-Hydroxywarfarin; R-6-Hydroxywarfarin Glucuronate; R-7-Hydroxywarfarin; R-7-Hydroxy Warfarin Glucuronate; R-8-Hydroxywarfarin; R-8-Hydroxywarfarin Glucuronate; S-4-Hydroxywarfarin; S-4-Hydroxywarfarin Glucuronate; S-6-Hydroxywarfarin; S-6-Hydroxywarfarin Glucuronate; Acetate; N-Acetyl-5-Aminosalicylic Acid; Acetyl 4-Aminobenzoylglycine; Acetyl 4-Aminobenzoylglycine Glucuronide; Acetaldehyde; N-acetyl-D-glucosamine; N-Acetylisoniazid; acetaminophen/ paracetamol; Acetaminophen Glucuronide; Acetaminophen glucuronide; Adenosine; Adenosylcobalamin; 2-Oxoglutarate; D-alanine; L-alanine; L-alanyl-L-aspartate; L-alanyl-L-glutamine; L-alanyl-L-glutamate; L-alanylglycine; L-alanyl-L-histidine; L-alanyl-L-leucine; L-alanyl-L-threonine; Allantoin; 4-Hydroxyalprazolam; 4-Hydroxyalprazolam Glucuronide; Alpha-Hydroxyalprazolam; Alpha-Hydroxyalprazolam Glucuronide; Desmethylalfentanil (AM14); Desmethylalfentanil Glucuronide (AM14 Glucuronide); AM1c (cyclosporine); AM1c-glucuronide (cyclosporine); N-(4-Hydroxyphenyl)Propanamide (AM5); N-(4-Hydroxyphenyl)Propanamide Glucuronide (AM5 Glucuronide); Desmethylnoralfentanil (AM6); Desmethylnoralfentanil Glucuronide (AM6 Glucuronide); Amiodarone; Carboxylamiodarone (M12); Carboxylamiodarone Glucuronide (M19); Amiodarone Glucuronide (M16); 4-Aminobenzoylglycine; 4-Aminobenzoylglycine Glucuronide; Oxidation Product Of M3 M6; Amantadine M6 Glucuronide; 7-Amino Nitrozepam; L-arabinose; Arbutin; L-arginine; L-asparagine; arsenite; arsenate; L-aspartate; atorvastatin-acid; atorvastatin-acyl-glucuronide / G2; atorvastatin-ether-glucuronide -G1; atorvastatin-lactone; atorvastatin-lactone-ether-glucuronide / G3; (Bis-(P-Hydroxyphenyl)-Pyridyl-2-Methane; Bis-(P-Hydroxy-Phenyl)-Pyridyl-2-Methane Glucuronide; BILR 355; BILR M10; BILR M12; BILR M14; BILR M15; BILR M16.

Boundary reactions, extracellular space, both ways: BILR M7; Bosentan; Bosentan Glucuronide; Biotin; butanesulfonate; benzoate; Benzoic Acid Glucuronide; Benzamide; calcium(2+); S-carboxy ibuprofen; S-carboxy ibuprofen glucuronide; Cob(I)alamin; Cob(II)alamin; Carbamazepine; Carbamazepine Glucuronide; Cadmium; CD6168; CD6168 Glucuronide; L-cysteinylglycine; Chloramphenicol; Chloramphenicol 3-Glucuronide; Choline; Cholate; Citrate; Chloride; Celecoxib; Carboxycelecoxib; Carboxycelecoxib Glucuronide; Celecoxib Glucuronide; Clopidogrel Carboxylic Acid; Clopidogrel Acyl-Beta-D-Glucuronide; Carbon dioxide; Co2+; L-Carnitine; cerivastatin-M1; cerivastatin-M23; cytosine; crotonobetaine; Cu2+; cerivastatin-M1-glucuronide; cerivastatin-M23-glucuronide; Cyanate; Cytidine; Clonazepam; Deaminated Amiodarone (M5); Deaminated Amiodarone Glucuronide (M14); 2-deoxyadenosine; Diclofenac; Diclofenac Acyl Glucuronide; deoxycholic acid; Deoxycytidine; Di-N-Desethylamiodarone (DDEA); Di-N-Desethylamiodarone Glucuronide Conjugate (DDEA_Glc); Desmethylastemizole; Desmethylastemozole Glucuronide; Gemcitabine; 2,2-Difluorodeoxyuridine; glycochenodeoxycholate; Deoxyguanosine; 2,3-dihydroxicinnamic acid; 3-(2,3-Dihydroxyphenyl)propanoate; Digoxin; Digoxin 16-Glucuronide; Deoxyinosine; Deleobuvir; Deleobuvir Glucuronide; Dimethylamine; Dimethyl sulfide; Dimethyl sulfoxide; 5-O-Desmethyl Donepezil; 6-O-Desmethyldonepezil; Donepezil Metabolite M11; Donepezil Metabolite M12; Donepezil Metabolite M13; Donepezil Metabolite M14; Donepezil Metabolite M9; Etravarine Dihydroxylated (M4, M5, M6); Etravarine Dihydroxylated Glucuronide; Dihydroxyvoriconazole; Dihydroxyvoriconazole Glucuronide; Dopamine; 2-deoxy-D-ribose; Deoxyuridine; Dextrorphan; Dextrorphan O-Glucuronide; Efavirenz; Efavirenz Glucuronide; Eltrombopag; Eltrombopag Glucuronide (M2); Eltrombopag M3 (Glucuronide Conjugate); Eltrombopag M4 (Glucuronide Conjugate); Estradiol c; 17beta-estradiol 3-glucosiduronic acid; Estriol c; 16-Glucuronide-estriol; Estrone cytosol; estrone 3-glucosiduronic acid; Ethanolamine; ethanesulfonate; Ethanol; Ezetimibe; Ezetimibe Glucuronide; formaldehyde; 5-Fluorocytosine; Fe2+; Fe3+; Ferrichrome; Folate; Formate; D-Fructose; D-Fructuronate; L-Fucose 1-phosphate; Fumarate; fluvastatin; fluvstatin-glucuronide; des-isopropyl-dihydro-fluvastatin-tetranor; des-isopropyl-dihydro-fluvastatin-tetranor-glucuronide; D-Glucose 6-phosphate; D-Galactose; D-Galactarate; D-Galactonate; galactitol; D-Galacturonate; D-Glucosamine; gamma-butyrobetaine; glycocholate; glucuronide-conjugate of 3-methoxy-acetaminophen; D-glucose; D-gluconate; D-glucarate(2-); D-glucuronate; L-glutamine; Galantamine; Galantamine Glucuronide; L-glutamate; Glycine; Glycyl-L-asparagine; Glycyl-L-aspartate; glycine betaine; Glycerol; Glycerol 3-phosphate; Gly-Cys; Glycyl-L-glutamine; Glycyl-L-glutamate; Glycylleucine; Glycyl-L-methionine; Glycylphenylalanine; Glycylproline; Glycyl-L-tyrosine; Gemfibrozil.

Boundary reactions, extracellular space, both ways: Gemfibrozil 1-O-Beta-Glucuronide; Gemfibrozil M1 (4-Ring Hydroxylated Metabolite); Gemfibrozil M2 (Benzyl Alcohol Metabolite); Gemfibrozil M3 (Benzoic Acid Metabolite); M3 Glucuronide; M2 Glucuronide; M1 Glucuronide; Guanosine; glucuronide-thiomethyl-acetaminophen conjugate; proton; Hydrogen; Water; Hexadecanoate (n-C16:0); hexanesulfonate; Hg2+; L-histidine; Hesperetin; Hesperetin 3,7-Diglucuronide; Hesperetin 3-O-Glucuronide (Aglycone Of Hesperidin); Hesperetin 3-O-Sulfate; Hesperetin 3-O-Glucuronide 7-Sulfate; Hesperetin 7-O-Glucuronide (Aglycone Of Hesperidin); Hesperetin 7-O-Sulfate; Hesperetin 7-O-Glucuronide 3-Sulfate; Hypoxanthine; ibuprofen-S; ibuprofen acyl glucuronide; L-Idonate; L-isoleucine; Indomethacin; Indomethacin Glucuronide; indole-3-acetate; Indole; Inosine; Indinavir; Indanyl Glucuronide M1; Isethionic acid; Isoniazid; Isosorbide 5-Mononitrate; Isosorbide 5-Mononitrate 2-Beta-D-Glucuronide; potassium; Ketoprofen (2-(3-Benzoylphenyl)Propionic Acid); Ketoprofen Glucuronide; D-lactate; L-lactate; Lactulose; Lactose; L-leucine; Losartan-E3174/ losartan-M6; Losartan; Losartan-N1-glucuronide; Losartan-M4 (glucuronide derivative); Losartan-N2-glucuronide / Losartan-M7; L-lysine; L-malate; Maltose; Maltohexaose; maltotriose; D-Mannose; D-Mannose 6-phosphate; mannotriose (beta-1,4); Midazolam; Midazolam Glucuronide; Midazolam-Glucuronide; Melibiose; methanol; D-Methionine; L-methionine; L-methionyl-L-alanine; L-methionine-R-sulfoxide; L-Methionine Sulfoxide; magnesium; Misonidazole; Misonidazole Glucuronide; Mn2+; D-Mannitol; 3-(n-Morpholino)Propanesulfonic Acid; Menaquinone 7; Menaquinone 8; Morphine; Morphine 3-Glucuronide; Morphine 6-Glucuronide; methanesulfonate; Metronidazole; Metronidazole Beta-D-Glucuronide; Sodium; Nicotinate; Nicotinamide; Nitrosochloramphenicol; Ammonium; NMN; Nitrite; Nitrate; Nisoldipine (M5); Nisoldipine (M5) Glucuronide; Norverapamil; Norverapamil Glucuronide; Nitrazepam, Benzalin, Neozepam; O2; octadecanoate (n-C18:0); O-Desmethylepigalantamine; O-Desmethylepigalantamine Glucuronide; O-Desmethylgalantamine; O-Desmethylgalantamine Glucuronide; Etravarine Monohydroxylated (M1, M2, M3); Etravarine Monohydroxylated Glucuronide (M7); P-Hydroxyphenobarbital; Phenobarbital O-Glucuronide; Ornithine; oxalate(2-); phenylacetate; Lead; p-Cresol; L-phenylalanine; Protoheme; p-hydroxyphenylpropionic acid; 3-(3-Hydroxyphenyl)Propionate Glucuronide; Phenacetin Glucuronide; hydrogenphosphate; Pimelate; (R)-Pantothenate; Propionate; Diphosphate; Phenylpropanoate; L-proline; Probenecid; Probenecid Acyl Beta-D-Glucuronide; Prontosil; Prontosil Glucuronide; Propranolol; Propranolol Glucuronide; Paroxetine Mi; Paroxetine Mii; Paroxetine Mii Glucuronide; Paroxetine Mi Glucuronide; Putrescine; pitavastatin; pitavastatin-glucuronide; pravastatin; pravastatin glucuronide; Pyridoxamine; Pyridoxal; Pyridoxine; R406; Lactam N-Glucuronide Of R406; R529; Glucuronide R529; R788 (Fostamatinib); Regorafenib; regorafenib-N-ß-glucuronide.

Boundary reactions, extracellular space, both ways: Repaglinide; Repaglinide Acyl-Beta-D-Glucuronide; D-ribose; Riboflavin; SKF 104557 (N-Despropyl Ropinirole); SKF 104557 Carbamyl Glucuronide; SKF 96990; SKF 96990 Glucuronide; Hydroxy Ropinirole; SKF 89124 Glucuronide; rosuvastatin; rosuvastatin-glucuronide; Salicin; Sb-611855 (Intermediate Of M3); Sb_Y (Intermediate Of M4); D-glucitol; SCH 488128; SCH 57871; SCH 57871 Glucuronide; selenate; selenite; D-serine; L-serine; Nw 1689 (N-Dealkylated Safinamide); Nw 1689 Acyl Glucuronide; Sulfathiazole; Sulfathiazole Glucuronide; Siroheme; simvastatin-acyl-glucuronide; 2-Sulfamoylacetylphenol; 2-Sulfamoylacetylphenol Glucuronide; simvastatin dihydroxy acid form; SN-38; SN38 glucuronide; sulfate; Spermidine; Sulfinpyrazone; Sulfinpyrazone Glucuronide; Sulfinpyrazone Sulfone; Sulfinpyrazone Sulfone Glucuronide; Sitagliptin; Sitagliptin M3 (Ether Glucuronide Conjugate Of A Hydroxylated Derivative); Sitagliptin M4 (N-Carbomyl Glucuronide Conjugate); Succinate; Sucrose; sulfoacetate; D-Tagaturonate; N-(2-Methyl-3-Chlorophenyl)-Anthranilic Acid; Taurine; taurocholate; taurochenodeoxycholate; Taurodeoxycholic acid; Troglitazone; Troglitazone Glucuronide; 5,6,7,8-Tetrahydrofolate; Thiamin; L-threonine; thiomethyl-sulphoxide-conjugate-acetaminophen; Thymidine; Tolfenamic Acid; Tolfenamic Acid 1A; Tolfenamic Acid 1B; Tolfenamic Acid 1X; Tolfenamic Acid 2; Tolfenamic Acid 2A; Tolfenamic Acid 3; Tolfenamic Acid 4; N-(2-Hydroxymethyl-3-Chlorophenyl)-Anthranilic Acid; N-(2-Hydroxymethyl-3-Chloro-4-Hydroxyphenyl)-Anthranilic Acid; N-(2-Formyl-3-Chlorophenyl) Anthranilic Acid; N-(2-Methyl-3- Chloro-4-Hydroxyphenyl)-Anthranilic Acid; Tolfenamic Acid M4A; N-(2-Methyl-3-Chloro-5-Hydroxyphenyl)-Anthranilic Acid; Tolfenamic Acid M5A; Tolfenamic Acid M5B; N-(2-Carboxy-3-Chlorophenyl)-Anthranilic Acid; N-(2-Methyl-3-Chloro-4-Metoxyphenyl)-Anthranilic Acid; Telmisartan; Telmisartan Glucuronide; trimethylamine; thiomethyl-conjugate-acetaminophen; Trimethylamine N-oxide; Tolcapone; Tolcapone N-Acetyl Amino Metabolite; Tolcapone N-Acetyl Amino Glucuronide; Tolcapone Amine Derivative; Tolcapone Amine Glucuronide; Tolcapone 3-Beta-D-Glucuronide; Tempol 1-O-Glucuronide And 4-O-Glucoside; Tempol 4-O-Glucoside; Tempol 4-O-Glucuronide; Tempol Hydroxylamine; Trehalose; L-tryptophan; thiomethyl-sulphoxide-acetaminophen-glucuronide; thiosulfate(2-); tetradecanoate (n-C14:0); L-tyrosine; uracil; Uridine; L-valine; Xanthine; aldehydo-D-xylose; Zinc.

Genes: BC65_RS05885, BC65_RS09005, BC65_RS02835, WP_000059116.1, BC65_RS02830, BC65_RS19825, BC65_RS01695, BC65_RS26685, BC65_RS09455, WP_000290823.1, WP_000126692.1, BC65_RS01050, BC65_RS16895, BC65_RS05955, BC65_RS02300, BC65_RS22095, BC65_RS10135, WP_001281251.1, BC65_RS20565, WP_001295576.1, BC65_RS15175, BC65_RS05730, WP_001411704.1, WP_000918827.1, BC65_RS02845, WP_000072067.1, BC65_RS04580, WP_000004459.1, BC65_RS04710, BC65_RS04550, BC65_RS13125, BC65_RS04385, BC65_RS04615, BC65_RS01445, BC65_RS05130, BC65_RS16945, BC65_RS19815, BC65_RS05135, BC65_RS04605, BC65_RS08540, BC65_RS04665, BC65_RS04565, BC65_RS12360, BC65_RS22170, BC65_RS04555, BC65_RS04635, BC65_RS08095, BC65_RS00330, BC65_RS04560, BC65_RS23675, BC65_RS08080, BC65_RS00060, BC65_RS23760, BC65_RS04680, BC65_RS18375, BC65_RS04600, BC65_RS13140, BC65_RS00335, BC65_RS04630, BC65_RS03325, BC65_RS04570, BC65_RS04625, BC65_RS22075, BC65_RS15810, BC65_RS04655, BC65_RS21495, BC65_RS0126185, BC65_RS04620, BC65_RS20265, BC65_RS04940, BC65_RS10875, BC65_RS15805, BC65_RS05735, BC65_RS13120, BC65_RS07585, BC65_RS13525, BC65_RS04640, BC65_RS04670, BC65_RS04590, BC65_RS01450, BC65_RS23670, BC65_RS04645, BC65_RS01690, BC65_RS17320, BC65_RS21490, BC65_RS13135, BC65_RS12310, BC65_RS05235, BC65_RS04595, BC65_RS04660, BC65_RS04610, BC65_RS04575, BC65_RS00690, BC65_RS06570, BC65_RS13130, BC65_RS18200, BC65_RS02825, BC65_RS04945, BC65_RS00340, BC65_RS03320, BC65_RS01455, BC65_RS04585, BC65_RS0123960, BC65_RS22860, BC65_RS08090, WP_000437371.1, BC65_RS05725, BC65_RS05780, BC65_RS09675, BC65_RS08265, BC65_RS02820, WP_000239733.1, BC65_RS01435, BC65_RS05215, WP_001031057.1, BC65_RS01440, BC65_RS04675